Vitamin B12 metabolism in an organism or community that the file does not name
Subsystem of MegaModel for ASV00120 from 4 GCFs (ModelSEED/ProjectNotebooks), a genome-scale metabolic model of an organism or community that the file does not name. It holds 3 reactions and 3 genes.
The model file names no subsystems; reactions are grouped by the subsystem or pathway that their identifiers have in BiGG, VMH, KEGG or MetaCyc, so a group may be only a fragment of its pathway.

1. Adenosyl cobinamide kinase (GTP), EC 2.7.1.156
   Adenosyl cobinamide + GTP → GDP + Adenosyl cobinamide phosphate + H+  (cytosol)
   Genes: HMPREF1025_RS01735

2. threonine-phosphate decarboxylase, EC 4.1.1.81
   L-Threonine O-3-phosphate + H+ → D-1-Aminopropan-2-ol O-phosphate + CO2  (cytosol)
   Genes: HMPREF1025_RS01795

3. sirohydrochlorin cobaltochelatase, irreversible, EC 4.99.1.3
   sirohydrochlorin + Co2+ → cobalt-precorrin 2 + H+  (cytosol)
   Genes: HMPREF0990_RS01580